NbombycisCQ1 (maureencarey/paradigm): Glycerophospholipid metabolism
Organism: an organism or community that the file does not name
35 reactions and 10 genes.
The model file names no subsystems; reactions are grouped by the subsystem or pathway that their identifiers have in BiGG, VMH, KEGG or MetaCyc, so a group may be only a fragment of its pathway.

- 2-Acyl-sn-glycero-3-phosphoglycerol (n-C12:0) + ATP + Dodecanoate (n-C12:0) → AMP + Phosphatidylglycerol (didodecanoyl, n-C12:0) + Diphosphate in the cytosol. 2-acyl-glycerophospho-glycerol acyltransferase (n-C12:0), encoded by NBO_62gi001-t26_1-p1.
- 2-Acyl-sn-glycero-3-phosphoglycerol (n-C14:1) + ATP + Tetradecenoate (n-C14:1) → AMP + Phosphatidylglycerol (ditetradec-7-enoyl, n-C14:1) + Diphosphate in the cytosol. 2-acyl-glycerophospho-glycerol acyltransferase (n-C14:1), encoded by NBO_62gi001-t26_1-p1.
- CTP + H+ + 1,2-dihexadec-9-enoyl-sn-glycerol 3-phosphate → CDP-1,2-dihexadec-9-enoylglycerol + Diphosphate in the cytosol. CDP-diacylglycerol synthetase (n-C16:1) (EC 2.7.7.41), encoded by NBO_441g0006-t26_1-p1 or NBO_52g0014-t26_1-p1 or NBO_52g0025-t26_1-p1.
- CTP + 3 H+ + 1-(9Z)-octadecenoyl,2-hexadecanoyl-sn-glycerol 3-phosphate → CDP-1-(11Z)-octadecenoyl,2-hexadecanoyl-sn-glycerol + Diphosphate in the cytosol. CDP-diacylglycerol synthetase (18:1(9Z)/16:0), encoded by NBO_441g0006-t26_1-p1 or NBO_52g0014-t26_1-p1.
- 1-Acyl-sn-glycero-3-phosphoethanolamine (n-C18:0) + H2O → Sn-Glycero-3-phosphoethanolamine + H+ + Octadecanoate (n-C18:0) in the cytosol. Lysophospholipase (18:0), encoded by NBO_76g0020-t26_1-p1.
- 2-Acyl-sn-glycero-3-phosphoglycerol (n-C18:0) + ATP + Octadecanoate (n-C18:0) → AMP + Phosphatidylglycerol (dioctadecanoyl, n-C18:0) + Diphosphate in the cytosol. 2-acyl-glycerophospho-glycerol acyltransferase (n-C18:0), encoded by NBO_62gi001-t26_1-p1.
- 2-Acyl-sn-glycero-3-phosphoethanolamine (n-C18:0) + ATP + Octadecanoate (n-C18:0) → AMP + Phosphatidylethanolamine (dioctadecanoyl, n-C18:0) + Diphosphate in the cytosol. 2-acyl-glycerophospho-ethanolamine acyltransferase (n-C18:0) (EC 2.3.1.40), encoded by NBO_62gi001-t26_1-p1.
- 1-Acyl-sn-glycero-3-phosphoethanolamine (18:1(9Z)) + H2O → Sn-Glycero-3-phosphoethanolamine + H+ + Octadecenoate (18:1(9Z)) in the cytosol. Lysophospholipase (18:1(9Z)), encoded by NBO_76g0020-t26_1-p1.
- 2-Acyl-sn-glycero-3-phosphoethanolamine (n-C14:0) + ATP + Tetradecanoate (n-C14:0) → AMP + Phosphatidylethanolamine (ditetradecanoyl, n-C14:0) + Diphosphate in the cytosol. 2-acyl-glycerophospho-ethanolamine acyltransferase (n-C14:0), encoded by NBO_62gi001-t26_1-p1.
- 2-Acyl-sn-glycero-3-phosphoethanolamine (n-C16:0) + ATP + Hexadecanoate (n-C16:0) → AMP + Phosphatidylethanolamine (dihexadecanoyl, n-C16:0) + Diphosphate in the cytosol. 2-acyl-glycerophospho-ethanolamine acyltransferase (n-C16:0) (EC 2.3.1.40), encoded by NBO_62gi001-t26_1-p1.
- 2-Acyl-sn-glycero-3-phosphoglycerol (n-C16:1) + ATP + Hexadecenoate (n-C16:1) → AMP + Phosphatidylglycerol (dihexadec-9-enoyl, n-C16:1) + Diphosphate in the cytosol. 2-acyl-glycerophospho-glycerol acyltransferase (n-C16:1), encoded by NBO_62gi001-t26_1-p1.
- CTP + H+ + 1,2-didodecanoyl-sn-glycerol 3-phosphate → CDP-1,2-didodecanoylglycerol + Diphosphate in the cytosol. CDP-diacylglycerol synthetase (n-C12:0) (EC 2.7.7.41), encoded by NBO_441g0006-t26_1-p1 or NBO_52g0014-t26_1-p1 or NBO_52g0025-t26_1-p1.
- CTP + H+ + 1,2-ditetradec-7-enoyl-sn-glycerol 3-phosphate → CDP-1,2-ditetradec-7-enoylglycerol + Diphosphate in the cytosol. CDP-diacylglycerol synthetase (n-C14:1) (EC 2.7.7.41), encoded by NBO_441g0006-t26_1-p1 or NBO_52g0014-t26_1-p1 or NBO_52g0025-t26_1-p1.
- CTP + H+ + 1,2-dihexadecanoyl-sn-glycerol 3-phosphate → CDP-1,2-dihexadecanoylglycerol + Diphosphate in the cytosol. CDP-diacylglycerol synthetase (n-C16:0) (EC 2.7.7.41), encoded by NBO_441g0006-t26_1-p1 or NBO_52g0014-t26_1-p1 or NBO_52g0025-t26_1-p1.
- CTP + Ethanolamine phosphate + H+ → CDPethanolamine + Diphosphate in the cytosol. Phosphoethanolamine cytidyltransferase (EC 2.7.7.14), encoded by NBO_1009g0003-t26_1-p1.
- 1,2-Diacyl-sn-glycerol (1-octadecanoyl,2-(9Z)-octadecenoyl, 18:0/18:1(9Z)) + CDPethanolamine → CMP + H+ + Phosphatidylethanolamine (18:0/18:1(9Z)) in the cytosol. CDP-ethanolamine: diacylglycerol ethanolamine phosphotransferase (18:0/18:1(9Z)), encoded by NBO_220g0001-t26_1-p1.
- 1,2-Diacyl-sn-glycerol (1-(11Z)-octadecenoyl,2-(9Z)-octadecenoyl, 18:1(11Z)/18:1(9Z)) + CDPethanolamine → CMP + H+ + Phosphatidylethanolamine (18:1(11Z)/18:1(9Z)) in the cytosol. CDP-ethanolamine: diacylglycerol ethanolamine phosphotransferase (18:1(11Z)/18:1(9Z)), encoded by NBO_220g0001-t26_1-p1.
- 1,2-Diacyl-sn-glycerol (1,2-di-(9Z)-octadecenoyl, 18:1(9Z)/18:1(9Z)) + CDPethanolamine → CMP + H+ + Phosphatidylethanolamine (18:1(9Z)/18:1(9Z)) in the cytosol. CDP-ethanolamine: diacylglycerol ethanolamine phosphotransferase (18:1(9Z)/18:1(9Z)), encoded by NBO_220g0001-t26_1-p1.
- 2-Acyl-sn-glycero-3-phosphoethanolamine (n-C14:1) + ATP + Tetradecenoate (n-C14:1) → AMP + Phosphatidylethanolamine (ditetradec-7-enoyl, n-C14:1) + Diphosphate in the cytosol. 2-acyl-glycerophospho-ethanolamine acyltransferase (n-C14:1), encoded by NBO_62gi001-t26_1-p1.
- 2-Acyl-sn-glycero-3-phosphoglycerol (n-C16:0) + ATP + Hexadecanoate (n-C16:0) → AMP + Phosphatidylglycerol (dihexadecanoyl, n-C16:0) + Diphosphate in the cytosol. 2-acyl-glycerophospho-glycerol acyltransferase (n-C16:0), encoded by NBO_62gi001-t26_1-p1.
- CTP + H+ + 1,2-ditetradecanoyl-sn-glycerol 3-phosphate → CDP-1,2-ditetradecanoylglycerol + Diphosphate in the cytosol. CDP-diacylglycerol synthetase (n-C14:0) (EC 2.7.7.41), encoded by NBO_441g0006-t26_1-p1 or NBO_52g0014-t26_1-p1 or NBO_52g0025-t26_1-p1.
- Choline phosphate + CTP + H+ → CDPcholine + Diphosphate in the cytosol. Choline phosphate cytididyltransferase (EC 2.7.7.15), encoded by NBO_6g0039-t26_1-p1.
- CTP + 3 H+ + 1-(11Z)-octadecenoyl,2-hexadecanoyl-sn-glycerol 3-phosphate → CDP-1-(9Z)-octadecenoyl,2-hexadecanoyl-sn-glycerol + Diphosphate in the cytosol. CDP-diacylglycerol synthetase (18:1(11Z)/16:0), encoded by NBO_441g0006-t26_1-p1 or NBO_52g0014-t26_1-p1.
- 1-Acyl-sn-glycero-3-phosphoethanolamine (18:1(11Z)) + H2O → Sn-Glycero-3-phosphoethanolamine + H+ + Octadecenoate (n-C18:1) in the cytosol. Lysophospholipase (18:1(11Z)), encoded by NBO_76g0020-t26_1-p1.
- 2-Acyl-sn-glycero-3-phosphoethanolamine (n-C18:1) + ATP + Octadecenoate (n-C18:1) → AMP + Phosphatidylethanolamine (dioctadec-11-enoyl, n-C18:1) + Diphosphate in the cytosol. 2-acyl-glycerophospho-ethanolamine acyltransferase (n-C18:1), encoded by NBO_62gi001-t26_1-p1.
- 2-Acyl-sn-glycero-3-phosphoglycerol (n-C18:1) + ATP + Octadecenoate (n-C18:1) → AMP + Phosphatidylglycerol (dioctadec-11-enoyl, n-C18:1) + Diphosphate in the cytosol. 2-acyl-glycerophospho-glycerol acyltransferase (n-C18:1), encoded by NBO_62gi001-t26_1-p1.
- 1-Acyl-sn-glycero-3-phosphoethanolamine (18:2(9Z,12Z)) + H2O → Sn-Glycero-3-phosphoethanolamine + H+ + Linoleic acid (all cis C18:2) n-6 in the cytosol. Lysophospholipase (18:2(9Z,12Z)), encoded by NBO_76g0020-t26_1-p1.
- 2-Acyl-sn-glycero-3-phosphoethanolamine (n-C12:0) + ATP + Dodecanoate (n-C12:0) → AMP + Phosphatidylethanolamine (didodecanoyl, n-C12:0) + Diphosphate in the cytosol. 2-acyl-glycerophospho-ethanolamine acyltransferase (n-C12:0), encoded by NBO_62gi001-t26_1-p1.
- 2-Acyl-sn-glycero-3-phosphoethanolamine (n-C16:1) + ATP + Hexadecenoate (n-C16:1) → AMP + Phosphatidylethanolamine (dihexadec-9enoyl, n-C16:1) + Diphosphate in the cytosol. 2-acyl-glycerophospho-ethanolamine acyltransferase (n-C16:1), encoded by NBO_62gi001-t26_1-p1.
- 2-Acyl-sn-glycero-3-phosphoglycerol (n-C14:0) + ATP + Tetradecanoate (n-C14:0) → AMP + Phosphatidylglycerol (ditetradecanoyl, n-C14:0) + Diphosphate in the cytosol. 2-acyl-glycerophospho-glycerol acyltransferase (n-C14:0), encoded by NBO_62gi001-t26_1-p1.
- CTP + H+ + 1,2-dioctadecanoyl-sn-glycerol 3-phosphate → CDP-1,2-dioctadecanoylglycerol + Diphosphate in the cytosol. CDP-diacylglycerol synthetase (n-C18:0) (EC 2.7.7.41), encoded by NBO_441g0006-t26_1-p1 or NBO_52g0014-t26_1-p1 or NBO_52g0025-t26_1-p1.
- CTP + H+ + 1,2-dioctadec-11-enoyl-sn-glycerol 3-phosphate → CDP-1,2-dioctadec-11-enoylglycerol + Diphosphate in the cytosol. CDP-diacylglycerol synthetase (n-C18:1) (EC 2.7.7.41), encoded by NBO_441g0006-t26_1-p1 or NBO_52g0014-t26_1-p1 or NBO_52g0025-t26_1-p1.
- H2O + 1,2-dihexadecanoyl-sn-glycerol 3-phosphate → 1,2-Diacyl-sn-glycerol (dihexadecanoyl, n-C16:0) + Phosphate in the cytosol. Phosphatidate phosphatase (n-C16:0) (EC 3.1.3.4), no gene assigned.
- Glycerol 3-phosphate + Menaquinone 7 → Dihydroxyacetone phosphate + Menaquinol 7 in the cytosol. Glycerol 3 phosphate dehydrogenase  menaquinone 7, encoded by NBO_84g0004-t26_1-p1.
- Dihydroxyacetone phosphate + H+ + NADH → Glycerol 3-phosphate + NAD+ in the cytosol. Glycerol 3 phosphate dehydrogenase  NAD (EC 1.1.1.94, 1.1.1.8), encoded by NBO_360g0005-t26_1-p1.